# Cardiolipin Biosynthesis CL(a-15:0/16:0/i-17:0/21:0) (SMP0235061)

Organism: Homo sapiens
Category: Metabolite Pathway / Metabolic

## Description
Cardiolipin (CL) is an important component of the inner mitochondrial membrane where it constitutes about 20% of the total lipid composition. It is essential for the optimal function of numerous enzymes that are involved in mitochondrial energy metabolism (Wikipedia). Cardiolipin biosynthesis occurs mainly in the mitochondria, but there also exists an alternative synthesis route for CDP-diacylglycerol that takes place in the endoplasmic reticulum. This second route may supplement this pathway. All membrane-localized enzymes are coloured dark green in the image. First, dihydroxyacetone phosphate (or glycerone phosphate) from glycolysis is used by the cytosolic enzyme glycerol-3-phosphate dehydrogenase [NAD(+)] to synthesize sn-glycerol 3-phosphate. Second, the mitochondrial outer membrane enzyme glycerol-3-phosphate acyltransferase esterifies an acyl-group to the sn-1 position of sn-glycerol 3-phosphate to form 1-acyl-sn-glycerol 3-phosphate (lysophosphatidic acid or LPA). Third, the enzyme 1-acyl-sn-glycerol-3-phosphate acyltransferase converts LPA into phosphatidic acid (PA or 1,2-diacyl-sn-glycerol 3-phosphate) by esterifying an acyl-group to the sn-2 position of the glycerol backbone. PA is then transferred to the inner mitochondrial membrane to continue cardiolipin synthesis. Fourth, magnesium-dependent phosphatidate cytidylyltransferase catalyzes the conversion of PA into CDP-diacylglycerol. Fifth, CDP-diacylglycerol--glycerol-3-phosphate 3-phosphatidyltransferase synthesizes phosphatidylglycerophosphate (PGP). Sixth, phosphatidylglycerophosphatase and protein-tyrosine phosphatase dephosphorylates PGP to form phosphatidylglycerol (PG). Last, cardiolipin synthase catalyzes the synthesis of cardiolipin by transferring a phosphatidyl group from a second CDP-diacylglycerol to PG. It requires a divalent metal cation cofactor.

## Reactions among these elements
1. Dihydroxyacetone phosphate + NADH => Glycerol 3-phosphate + NAD; enzyme: Glycerol-3-phosphate dehydrogenase [NAD(+)], cytoplasmic (GPD1)

## Proteins
Glycerol-3-phosphate dehydrogenase [NAD(+)], cytoplasmic (GPD1, P21695); 1-Acyl-sn-glycerol-3-phosphate acyltransferase epsilon (AGPAT5, Q9NUQ2); Phosphatidate cytidylyltransferase 2 (CDS2, O95674); CDP-diacylglycerol--glycerol-3-phosphate 3-phosphatidyltransferase, mitochondrial (PGS1, Q32NB8); Phosphatidylglycerophosphatase and protein-tyrosine phosphatase 1 (PTPMT1, Q8WUK0); Cardiolipin synthase (CRLS1, Q9UJA2); Glycerol-3-phosphate acyltransferase

## Genes in the diagram
GPAM

## Metabolites
Anteisopentadecanoyl-CoA; Coenzyme A; Cytidine monophosphate; Cytidine triphosphate; Dihydroxyacetone phosphate; Glycerol 3-phosphate; Hydrogen Ion; NAD; NADH; PG(16:0/16:0); Phosphate; Pyrophosphate; Water

## References
PMID 16678169, PMID 21173190, PMID 22409430, PMID 18238778, PMID 24549054, PMID 7772607, PMID 14702039, PMID 17974005